Miscellaneous in Streptococcus agalactiae SS1014
Subsystem of AGORA2 Streptococcus agalactiae SS1014, a genome-scale metabolic model of Streptococcus agalactiae SS1014, version 2.01. It holds 9 reactions and 12 genes.

reaction | equation | compartment | EC | gene rule | PMID
D-Glyceraldehyde 3-phosphate phosphatase | L-arginine + Glyceraldehyde 3-phosphate <=> H+ + L-N2-(2-Carboxyethyl)arginine + phosphate | cytosol | - | murA [WP_000357877.1] or WP_001226242.1 or GBS1014_RS05320 or GBS1014_RS05435 | -
Carboxylic Acid Dissociation | CO2 + H2O <=> H+ + Bicarbonate | cytosol | 4.2.1.1 | GBS1014_RS08745 or (QOR44_RS00825 [WP_000214743.1] or QOR44_RS02155 [WP_000683375.1]) | -
S-Adenosyl-L-Methionine:tRNA Guanine N7-Methyltransferase; | tRNA-Containing-N7-Methylguanine + S-Adenosyl-L-homocysteine + H+ <=> tRNA-Guanine + S-Adenosyl-L-methionine | cytosol | 2.1.1.33 | WP_001933564.1 | -
alcohol:NAD+ oxidoreductase | 2-Hydroxymethylnaphthalene + NAD+ <=> 2-Naphthaldehyde + H+ + NADH | cytosol | - | QOR44_RS07990 [WP_001200719.1] or GBS1014_RS09020 or GBS1014_RS09025 | -
alcohol:NAD+ oxidoreductase | 1-Hydroxymethylnaphthalene + NAD+ <=> 1-Naphthaldehyde + H+ + NADH | cytosol | - | QOR44_RS07990 [WP_001200719.1] or GBS1014_RS09020 or GBS1014_RS09025 | -
primary_alcohol:NAD+ oxidoreductase | Primary alcohol + NAD+ <=> Aldehyde + H+ + NADH | cytosol | - | QOR44_RS07990 [WP_001200719.1] or GBS1014_RS09025 or GBS1014_RS09020 | -
Secondary_alcohol:NAD+ oxidoreductase | Secondary alcohol + NAD+ <=> H+ + Ketone + NADH | cytosol | - | QOR44_RS07990 [WP_001200719.1] or GBS1014_RS09020 or GBS1014_RS09025 | -
CTP:D-Tagatose 6-Phosphate 1-Phosphotransferase | D-tagatofuranose 6-phosphate(2-) + CTP <=> D-tagatofuranose 1,6-bisphosphate(4-) + CDP + H+ | cytosol | - | GBS1014_RS01315 | -
ITP:D-Tagatose 6-Phosphate 1-Phosphotransferase | D-tagatofuranose 6-phosphate(2-) + ITP(3-) <=> D-tagatofuranose 1,6-bisphosphate(4-) + H+ + IDP(3-) | cytosol | - | GBS1014_RS01315 | -

Genes: murA, WP_001226242.1, GBS1014_RS05320, GBS1014_RS05435, GBS1014_RS08745, QOR44_RS00825, QOR44_RS02155, WP_001933564.1, QOR44_RS07990, GBS1014_RS09020, GBS1014_RS09025, GBS1014_RS01315